Naphthalene degradation in an organism or community that the file does not name
Subsystem of Suppl1_candida_albicans_GSMM (mohammadmirhakkak/Calbicans_LRhamnosus_EpithelialCells_Interaction), a genome-scale metabolic model of an organism or community that the file does not name. It holds 18 reactions.
The model file names no subsystems; reactions are grouped by the subsystem or pathway that their identifiers have in BiGG, VMH, KEGG or MetaCyc, so a group may be only a fragment of its pathway.

reaction | equation | compartment | EC | gene rule | PMID
R06919KEGGR06919: rxn04728 | NADH + oxygen + 1-naphthoate ⇌ NAD(+) + cis-1,2-Dihydroxy-1,2-dihydro-8-carboxynaphthalene | cytosol | - | - | -
R06930KEGGR06930: naphthalene,NADH:oxygen oxidoreductase (1,2-hydroxylating) | NADH + oxygen + 2-Hydroxymethylnaphthalene ⇌ NAD(+) + cis-1,2-Dihydroxy-1,2-dihydro-7-hydroxymethylnaphthalene | cytosol | - | - | -
R02941KEGGR02941: salicylaldehyde:NAD+ oxidoreductase | H2O + NAD(+) + salicylaldehyde ⇌ NADH + salicylate | cytosol | - | - | -
R06925KEGGR06925: rxn04734 | 1,3-Benzenedicarboxylic acid, 2-hydroxy- ⇌ CO2 + salicylate | cytosol | - | - | -
R06931KEGGR06931: cis-1,2-dihydronaphthalene-1,2-diol:NAD+ 1,2-oxidoreductase | NAD(+) + cis-1,2-Dihydroxy-1,2-dihydro-7-hydroxymethylnaphthalene ⇌ NADH + 1,2-Dihydroxy-7-hydroxymethylnaphthalene | cytosol | - | - | -
R06932KEGGR06932: rxn04741 | oxygen + 1,2-Dihydroxy-7-hydroxymethylnaphthalene ⇌ 2-Hydroxy-7-hydroxymethylchromene-2-carboxylate | cytosol | - | - | -
R06933KEGGR06933: rxn04742 | 2-Hydroxy-7-hydroxymethylchromene-2-carboxylate ⇌ 2-Hydroxy-4-hydroxymethylbenzalpyruvate | cytosol | - | - | -
R06934KEGGR06934: rxn04743 | H2O + 2-Hydroxy-4-hydroxymethylbenzalpyruvate ⇌ pyruvate + 2-Hydroxy-4-hydroxymethyl-benzaldehyde | cytosol | - | - | -
R06923KEGGR06923: rxn04732 | H2O + 2-Hydroxy-3-carboxybenzalpyruvate ⇌ pyruvate + 2-Hydroxyisophthalaldehydic acid | cytosol | - | - | -
R05136KEGGR05136: (3E)-4-(2-hydroxyphenyl)-2-oxobut-3-enoate hydro-lyase | pyruvate + salicylaldehyde ⇌ H2O + trans-O-hydroxybenzylidenepyruvate | cytosol | - | - | -
R05137KEGGR05137: 2-hydroxy-2H-chromene-2-carboxylate---(3E)-4-(2-hydroxyphenyl)-2-oxobut-3-enoate isomerase | trans-O-hydroxybenzylidenepyruvate ⇌ 2-hydroxychromene-2-carboxylate | cytosol | - | - | -
R04117KEGGR04117: naphthalene-1,2-diol:oxygen oxidoreductase | oxygen + naphthalene-1,2-diol ⇌ 2-hydroxychromene-2-carboxylate | cytosol | - | - | -
R06924KEGGR06924: rxn04733 | H2O + oxygen + 2-Hydroxyisophthalaldehydic acid ⇌ H2O2 + 1,3-Benzenedicarboxylic acid, 2-hydroxy- | cytosol | - | - | -
R06920KEGGR06920: rxn04729 | cis-1,2-Dihydroxy-1,2-dihydro-8-carboxynaphthalene ⇌ 1,2-Dihydroxy-8-carboxynaphthalene | cytosol | - | - | -
R06921KEGGR06921: rxn04730 | oxygen + 1,2-Dihydroxy-8-carboxynaphthalene ⇌ 2-Carboxy-2-hydroxy-8-carboxychromene | cytosol | - | - | -
R06922KEGGR06922: rxn04731 | 2-Carboxy-2-hydroxy-8-carboxychromene ⇌ 2-Hydroxy-3-carboxybenzalpyruvate | cytosol | - | - | -
R06917KEGGR06917: alcohol:NAD+ oxidoreductase | NADH + 1-naphthaldehyde → NAD(+) + 1-Hydroxymethylnaphthalene | cytosol | - | - | -
R06927KEGGR06927: alcohol:NAD+ oxidoreductase | NADH + 2-Naphthaldehyde → NAD(+) + 2-Hydroxymethylnaphthalene | cytosol | - | - | -